One subsystem of KBase model GCF_000024965.1, a genome-scale metabolic model of Xylanimonas cellulosilytica DSM 15894: 9 reactions and 8 genes.
The model file names no subsystems; reactions are grouped by the subsystem or pathway that their identifiers have in BiGG, VMH, KEGG or MetaCyc, so a group may be only a fragment of its pathway.

- 2-Aceto-2-hydroxybutanoate <-> (R)-3-Hydroxy-3-methyl-2-oxopentanoate in the cytosol. (S)-2-Aceto-2-hydroxybutanoate:NADP+ oxidoreductase (isomerizing) (EC 1.1.1.86, 5.4.99.3), encoded by XCEL_RS11990.
- NADP + 2,3-Dihydroxy-3-methylvalerate <-> NADPH + H+ + (R)-3-Hydroxy-3-methyl-2-oxopentanoate in the cytosol. (R)-2,3-Dihydroxy-3-methylpentanoate:NADP+ oxidoreductase (isomerizing) (EC 1.1.1.86), encoded by XCEL_RS11990.
- Pyruvate + L-Valine <-> L-Alanine + 3-Methyl-2-oxobutanoate in the cytosol. L-Valine:pyruvate aminotransferase (EC 2.6.1.66), encoded by XCEL_RS00210.
- H2O + Acetyl-CoA + 3-Methyl-2-oxobutanoate -> CoA + H+ + 2-Isopropylmalate in the cytosol. acetyl-CoA:3-methyl-2-oxobutanoate C-acetyltransferase (thioester-hydrolysing, carboxymethyl-forming) (EC 2.3.3.13, 4.1.3.12), encoded by XCEL_RS10975.
- 2-Isopropylmalate <-> H2O + 2-Isopropylmaleate in the cytosol. 2-Isopropylmalate hydro-lyase (EC 4.2.1.33), encoded by XCEL_RS11835 or XCEL_RS11840 or (XCEL_RS11840 and XCEL_RS11835).
- 3-Isopropylmalate <-> H2O + 2-Isopropylmaleate in the cytosol. 3-Isopropylmalate hydro-lyase (EC 4.2.1.33), encoded by XCEL_RS11835 or XCEL_RS11840 or (XCEL_RS11840 and XCEL_RS11835).
- NAD + 3-Isopropylmalate <-> NADH + H+ + 2-isopropyl-3-oxosuccinate in the cytosol. 3-Isopropylmalate:NAD+ oxidoreductase (EC 1.1.1.85), encoded by XCEL_RS11985.
- 2,3-Dihydroxy-3-methylvalerate -> H2O + 3MOP in the cytosol. (R)-2,3-Dihydroxy-3-methylpentanoate hydro-lyase (EC 4.2.1.9), encoded by XCEL_RS12015 and XCEL_RS12020.
- NADP + 2,3-Dihydroxy-isovalerate <-> NADPH + H+ + 2-Oxo-3-hydroxyisovalerate in the cytosol. (R)-2,3-Dihydroxy-3-methylbutanoate:NADP+ oxidoreductase (isomerizing) (EC 1.1.1.86), encoded by XCEL_RS11990.

Genes: XCEL_RS10975, XCEL_RS11990, XCEL_RS00210, XCEL_RS11835, XCEL_RS11840, XCEL_RS11985, XCEL_RS12015, XCEL_RS12020

Subsystem: Valine, leucine and isoleucine biosynthesis